AGORA2 Cutibacterium acnes HL044PA1: Tyrosine metabolism
Organism: Cutibacterium acnes HL044PA1
4 reactions and 6 genes.

reaction | equation | compartment | EC | gene rule | PMID
Arogenate dehydrogenase (NAD+) | L-Arogenate + NAD+ <=> CO2 + NADH + L-tyrosine | cytosol | 1.3.1.43 | 765109.3.2373_22.peg | -
Arogenate dehydrogenase (NADP+) | L-Arogenate + NADP+ <=> CO2 + NADPH + L-tyrosine | cytosol | 1.3.1.78 | HMPREF9607_RS10855 | -
Tyrosine Transaminase | 2-Oxoglutarate + L-tyrosine <=> 3-(4-hydroxyphenyl)pyruvate + L-glutamate | cytosol | 2.6.1.1, 2.6.1.5, 2.6.1.57, 2.6.1.9 | 765109.3.2313_20.peg or 765109.3.750_17.peg or 765109.3.751_17.peg | -
4-Hydroxyphenylpyruvate:Oxygen Oxidoreductase | 3-(4-hydroxyphenyl)pyruvate + O2 => CO2 + homogentisate | cytosol | 1.13.11.27 | HMPREF9607_RS05685 | -

Genes: HMPREF9607_RS05685, 765109.3.2373_22.peg, HMPREF9607_RS10855, 765109.3.2313_20.peg, 765109.3.750_17.peg, 765109.3.751_17.peg